One subsystem of AGORA2 Staphylococcus epidermidis NIH05001, a genome-scale metabolic model of Staphylococcus epidermidis NIH05001, version 2.01: 13 reactions and 20 genes.

reaction | equation | compartment | EC | gene rule | PMID
Lysine biosynthesis AAA pathway 2/AcetylCoA to Lysine | N2-Acetyl-L-aminoadipyl-delta-phosphate + NADPH → N2-Acetyl-L-aminoadipate semialdehyde + NADP+ + phosphate | cytosol | - | HMPREF9973_RS07545 or EQW00_RS07295 [WP_001831123.1] | -
N2-(D-1-carboxylethyl)-L-lysine:NADP+ oxidoreductase (L-lysine-forming) | H2O + Lysopine + NADP+ ⇌ H+ + L-lysine + NADPH + Pyruvate | cytosol | - | HMPREF9973_RS12045 or proC [WP_001831307.1] | -
lysine decarboxylase | H+ + L-lysine → 1,5-Diaminopentane + CO2 | cytosol | 4.1.1.18 | HMPREF9973_RS01390 | -
4-hydroxy-tetrahydrodipicolinate synthase | L-Aspartate 4-semialdehyde + Pyruvate ⇌ 4-hydroxy-tetrahydrodipicolinate + H2O + H+ | cytosol | - | 979221.3.1045.peg | -
4-hydroxy-tetrahydrodipicolinate reductase | 4-hydroxy-tetrahydrodipicolinate + H+ + NADH ⇌ H2O + NAD+ + 2,3,4,5-Tetrahydrodipicolinate | cytosol | - | 979221.3.1044.peg | -
L,L-diaminopimelate aminotransferase (irreversible) | L-glutamate + H2O + H+ + 2,3,4,5-Tetrahydrodipicolinate → LL-2,6-Diaminoheptanedioate + 2-Oxoglutarate | cytosol | - | 979221.3.1043.peg | -
diaminopimelate epimerase | LL-2,6-Diaminoheptanedioate ⇌ meso-2,6-Diaminoheptanedioate | cytosol | 5.1.1.7 | HMPREF9973_RS07570 or cntK [WP_001830571.1] | -
diaminopimelate decarboxylase | meso-2,6-Diaminoheptanedioate + H+ → CO2 + L-lysine | cytosol | 4.1.1.20 | 979221.3.1352.peg or 979221.3.735_21.peg or 979221.3.967_21.peg | -
Acetyl-L,L-diaminopimelate aminotransferase | 2-Oxoglutarate + N6-Acetyl-LL-2,6-diaminoheptanedioate ⇌ N Acetyl L 2 amino 6 oxopimelate + L-glutamate | cytosol | 2.6.1.- | 979221.3.1042.peg or 979221.3.2186.peg | -
D-2,6-Diaminohexanoic acid 5,6-aminomutase | D-lysine ⇌ 2,5-Diaminohexanoate | cytosol | - | hemL [WP_002456470.1] or EQW00_RS04975 [WP_001830429.1] | -
N-acetyl-L,L-diaminopimelate deacetylase irreversible | H2O + N6-Acetyl-LL-2,6-diaminoheptanedioate → LL-2,6-Diaminoheptanedioate + Acetate | cytosol | - | 979221.3.1041_18.peg | -
D-Lysine:2-oxocarboxylate aminotransferase | 2-Oxocarboxylate + D-lysine ⇌ 6-amino-2-oxohexanoic acid + D-Amino acid + H+ | cytosol | - | dat [WP_001830829.1] | -
rxn01421 | 2-oxoadipate(2-) + NAD+ + Ammonium ⇌ 2-aminomuconate(2-) + H2O + H+ + NADH | cytosol | - | WP_002438089.1 | -

Genes: 979221.3.1043.peg, 979221.3.1044.peg, 979221.3.1045.peg, HMPREF9973_RS07545, EQW00_RS07295, 979221.3.1042.peg, 979221.3.2186.peg, HMPREF9973_RS12045, proC, hemL, EQW00_RS04975, 979221.3.1041_18.peg, 979221.3.1352.peg, 979221.3.735_21.peg, 979221.3.967_21.peg, HMPREF9973_RS07570, cntK, dat, HMPREF9973_RS01390, WP_002438089.1

Subsystem: Lysine metabolism